Valine, leucine and isoleucine degradation in an organism or community that the file does not name
Subsystem of SRR9205541.asm1 (Gibbons-Lab/2021_microbiome_course_data), a genome-scale metabolic model of an organism or community that the file does not name. It holds 6 reactions and 3 genes.
The model file names no subsystems; reactions are grouped by the subsystem or pathway that their identifiers have in BiGG, VMH, KEGG or MetaCyc, so a group may be only a fragment of its pathway.

1. 2 Methylprop 2 enoyl CoA  2 Methylbut 2 enoyl CoA, EC 4.2.1.17
   Trans-2-Methylbut-2-enoyl-CoA + H2O → (S)-3-Hydroxy-2-methylbutyryl-CoA  (cytosol)
   Rhea 31119, 31120; KEGG R04204; MetaNetX MNXR97894

2. 3 hydroxyacyl CoA dehydrogenase  2 Methylacetoacetyl CoA, EC 1.1.1.178, 1.1.1.35
   (S)-3-Hydroxy-2-methylbutyryl-CoA + NAD+ ⇌ 2-Methyl-3-acetoacetyl-CoA + H+ + NADH  (cytosol)
   Genes: k141_13_57
   Rhea 13281, 13282; KEGG R04203; MetaNetX MNXR100550

3. 2-Methylacetyl-CoA thiolase, EC 2.3.1.16, 2.3.1.9
   2-Methyl-3-acetoacetyl-CoA + CoA → Acetyl-CoA + Propanoyl-CoA  (cytosol)
   Rhea 30719, 30720; KEGG R00927; MetaNetX MNXR95195

4. 2-oxoisovalerate dehydrogenase (acylating; 4-methyl-2-oxopentaoate), EC 1.2.1.25
   4-Methyl-2-oxopentanoate + CoA + NAD+ ⇌ CO2 + Isovaleryl-CoA + NADH  (cytosol)
   Genes: k141_41_1 or k141_65_172
   Rhea 25177, 25178; KEGG R01651; MetaNetX MNXR102172

5. 2-oxoisovalerate dehydrogenase (acylating; 3-methyl-2-oxobutanoate), EC 1.2.1.25
   3-Methyl-2-oxobutanoate + CoA + NAD+ → CO2 + Isobutyryl-CoA + NADH  (cytosol)
   Genes: k141_41_1 or k141_65_172
   Rhea 13997, 13998; KEGG R01210; MetaNetX MNXR102173

6. 2-oxoisovalerate dehydrogenase (acylating; 3-methyl-2-oxopentanoate), EC 1.2.1.25
   (S)-3-Methyl-2-oxopentanoate + CoA + NAD+ → 2-Methylbutanoyl-CoA + CO2 + NADH  (cytosol)
   Genes: k141_41_1 or k141_65_172
   Rhea 30907, 30908; MetaNetX MNXR102174